# Cardiolipin Biosynthesis CL(i-14:0/i-12:0/i-12:0/a-13:0)[rac] (SMP0432250)

Organism: Mus musculus
Category: Metabolite Pathway / Metabolic

## Description
Cardiolipin (CL) is an important component of the inner mitochondrial membrane where it constitutes about 20% of the total lipid composition. It is essential for the optimal function of numerous enzymes that are involved in mitochondrial energy metabolism (Wikipedia). Cardiolipin biosynthesis occurs mainly in the mitochondria, but there also exists an alternative synthesis route for CDP-diacylglycerol that takes place in the endoplasmic reticulum. This second route may supplement this pathway. All membrane-localized enzymes are coloured dark green in the image. First, dihydroxyacetone phosphate (or glycerone phosphate) from glycolysis is used by the cytosolic enzyme glycerol-3-phosphate dehydrogenase [NAD(+)] to synthesize sn-glycerol 3-phosphate. Second, the mitochondrial outer membrane enzyme glycerol-3-phosphate acyltransferase esterifies an acyl-group to the sn-1 position of sn-glycerol 3-phosphate to form 1-acyl-sn-glycerol 3-phosphate (lysophosphatidic acid or LPA). Third, the enzyme 1-acyl-sn-glycerol-3-phosphate acyltransferase converts LPA into phosphatidic acid (PA or 1,2-diacyl-sn-glycerol 3-phosphate) by esterifying an acyl-group to the sn-2 position of the glycerol backbone. PA is then transferred to the inner mitochondrial membrane to continue cardiolipin synthesis. Fourth, magnesium-dependent phosphatidate cytidylyltransferase catalyzes the conversion of PA into CDP-diacylglycerol. Fifth, CDP-diacylglycerol--glycerol-3-phosphate 3-phosphatidyltransferase synthesizes phosphatidylglycerophosphate (PGP). Sixth, phosphatidylglycerophosphatase and protein-tyrosine phosphatase dephosphorylates PGP to form phosphatidylglycerol (PG). Last, cardiolipin synthase catalyzes the synthesis of cardiolipin by transferring a phosphatidyl group from a second CDP-diacylglycerol to PG. It requires a divalent metal cation cofactor.

## References
PMID 3027100, PMID 3755721, PMID 3015943, PMID 1721057, PMID 16682971, PMID 16141072